One subsystem of NP_bin_17_pep (JianfengLiu1/Biohydrogen_GEMs_iMeta), a genome-scale metabolic model of an organism or community that the file does not name: 3 reactions and 1 gene.
The model file names no subsystems; reactions are grouped by the subsystem or pathway that their identifiers have in BiGG, VMH, KEGG or MetaCyc, so a group may be only a fragment of its pathway.

- Acetyl-CoA + H2O + 2,3,4,5-Tetrahydrodipicolinate <=> CoA + N-Acetyl-L-2-amino-6-oxopimelate in the cytosol. L-2,3,4,5-tetrahydrodipicolinate N2-acetyltransferase (EC 2.3.1.-, 2.3.1.89), no gene assigned.
- L-Glutamate + N-Acetyl-L-2-amino-6-oxopimelate <=> 2-Oxoglutarate + N6-Acetyl-LL-2,6-diaminoheptanedioate in the cytosol. E N-acetyl-L,L-diaminopimelate aminotransferase (EC 2.6.1.-), encoded by NP_bin_17_GM000404.
- H2O + N6-Acetyl-LL-2,6-diaminoheptanedioate <=> LL-2,6-Diaminoheptanedioate + Acetate in the cytosol. N-acetyl-L,L-diaminopimelate deacetylase (EC 3.5.1.47), no gene assigned.

Subsystem: Lysine biosynthesis